HOT1A3_DRAM_genome_annotated_KO_2023_05_03_10_00_30_nogap_model_SEED_model (wosnat/HOT1A3-model): Phenylpropanoid biosynthesis
Organism: an organism or community that the file does not name
3 reactions and 2 genes.
The model file names no subsystems; reactions are grouped by the subsystem or pathway that their identifiers have in BiGG, VMH, KEGG or MetaCyc, so a group may be only a fragment of its pathway.

- H+ + Caffeate => CO2 + 3,4-Dihydroxystyrene in the cytosol_0. rxn02415 (EC 4.1.1.-), encoded by ACZ81_RS00880.
- H2O + beta-D-Glucosyl-2-coumarinate <=> D-Glucose + 2-Coumarinate in the cytosol_0. beta-D-Glucosyl-2-coumarinate glucohydrolase (EC 3.2.1.21), encoded by ACZ81_RS18565.
- H+ + 4-Coumarate => CO2 + 4-Vinylphenol in the cytosol_0. phenylacrylic acid decarboxylase (EC 4.1.1.-), encoded by ACZ81_RS00880.

Genes: ACZ81_RS00880, ACZ81_RS18565